Unassigned in Klebsiella oxytoca 11492 1
Subsystem of AGORA2 Klebsiella oxytoca 11492 1, a genome-scale metabolic model of Klebsiella oxytoca 11492 1, version 2.01. It holds 6 reactions and 10 genes.
Reactions are grouped by the subsystem they have in other AGORA2 strains.

1. Oxaloacetate Decarboxylase, EC 1.1.1.38, 1.1.1.40, 4.1.1.-, 4.1.1.3
   H+ + Oxaloacetate → CO2 + Pyruvate  (cytoplasm)
   Genes: O3W_RS0128625 or O3W_RS0128630 or O3W_RS0128495

2. Propanoate:CoA ligase (AMP-forming) irreversible
   ATP + H+ + Propionate → Propinol adenylate + Diphosphate  (cytoplasm)
   Genes: O3W_RS0111600 or O3W_RS0110745

3. Propinol Adenylate:Coa Ligase (AMP-Forming) Ec:6.2.1.17 Ec:6.2.1.1
   Propinol adenylate + CoA ⇌ AMP + H+ + Propanoyl-CoA  (cytoplasm)
   Genes: O3W_RS0110745 or O3W_RS0111600

4. ATP:(R)-Glycerate 3-Phosphotransferase Ec:2.7.1.31
   ATP + D-glycerate → 3-Phospho-D-glycerate + ADP + H+  (cytoplasm)
   Genes: O3W_RS0102535 or O3W_RS0124965 or O3W_RS0114375 or O3W_RS0126945

5. Isocitrate:NADP+ Oxidoreductase (Decarboxylating) Ec:1.1.1.42
   Isocitrate + NADP+ ⇌ oxalatosuccinate(3-) + H+ + NADPH  (cytoplasm)
   Genes: O3W_RS0112130

6. Oxalosuccinate:NADP+ Oxidoreductase (Decarboxylating) Ec:1.1.1.42
   oxalatosuccinate(3-) + H+ → 2-Oxoglutarate + CO2  (cytoplasm)
   Genes: O3W_RS0112130

Genes: O3W_RS0128625, O3W_RS0128630, O3W_RS0128495, O3W_RS0112130, O3W_RS0110745, O3W_RS0111600, O3W_RS0102535, O3W_RS0124965, O3W_RS0114375, O3W_RS0126945